Fatty acid degradation - Listeria monocytogenes SLCC2378 (serotype 4e)
KEGG pathway lmoo00071
Organism: Listeria monocytogenes SLCC2378 (serotype 4e) (Prokaryotes > Bacteria > Bacilli > Listeria)
Derived from the reference map by orthology, which does not show that the pathway is active here.
Class: Metabolism > Lipid metabolism

## Reactions
- 3-Oxohexanoyl-CoA <=> Butanoyl-CoA + Acetyl-CoA. Acetyl-CoA + Butanoyl-CoA <=> CoA + 3-Oxohexanoyl-CoA (R01177, EC 2.3.1.9). Catalysed by acetyl-CoA C-acetyltransferase: LMOSLCC2378_1430.
- Acetoacetyl-CoA <=> Acetyl-CoA. 2 Acetyl-CoA <=> CoA + Acetoacetyl-CoA (R00238, EC 2.3.1.9). Catalysed by acetyl-CoA C-acetyltransferase: LMOSLCC2378_1430.
- Primary alcohol <=> Aldehyde. Primary alcohol + NAD+ <=> Aldehyde + NADH + H+ (R00623, EC 1.1.1.1). Catalysed by acetaldehyde dehydrogenase / alcohol dehydrogenase: adhE (LMOSLCC2378_1652).
